AGORA2 Bacillus subtilis subsp natto BEST195: Fatty acid synthesis (part 2 of 2)
Organism: Bacillus subtilis subsp natto BEST195
144 reactions and 16 genes.

reaction | equation | compartment | EC | gene rule | PMID
3-oxoacyl-[acyl-carrier-protein] reductase (n-C14:0) | 3-Oxotetradecanoyl-[acyl-carrier protein] + proton + Nicotinamide adenine dinucleotide phosphate - reduced <-> (R)-3-Hydroxytetradecanoyl-[acyl-carrier protein] + Nicotinamide adenine dinucleotide phosphate | cytosol | 1.1.1.100 | BSNT_RS14935 or BSNT_RS08875 or BSNT_RS20065 or BSNT_RS10530 or BSNT_RS16960 | -
enoyl-[acyl-carrier-protein] reductase (NADPH) (n-C12:0) | proton + Nicotinamide adenine dinucleotide phosphate - reduced + trans-Dodec-2-enoyl-[acyl-carrier protein] -> Dodecanoyl-ACP (n-C12:0ACP) + Nicotinamide adenine dinucleotide phosphate | cytosol | 1.3.1.10 | BSNT_RS04730 | -
12mttritec2eACP[c][e]:nad[c]P+ oxidoreductase (A-specific) | 12-methyl-trans-tridec-2-enoyl-ACP + proton + Nicotinamide adenine dinucleotide phosphate - reduced -> 12-methyl-tridecanoyl-ACP + Nicotinamide adenine dinucleotide phosphate | cytosol | 1.3.1.10 | BSNT_RS04730 | -
12-methyl-tridecanoyl-ACPmalonyl-[acyl-carrier-protein] C-acyltransferase (decarboxylating) | 12-methyl-tridecanoyl-ACP + proton + Malonyl-[acyl-carrier protein] -> 14-methyl-3-oxo-pentadecanoyl-ACP + acyl carrier protein + Carbon dioxide | cytosol | 2.3.1.41 | BSNT_RS06270 and BSNT_RS06275 | -
14-methyl-3-oxo-pentadecanoyl-ACPNADP+ oxidoreductase | 14-methyl-3-oxo-pentadecanoyl-ACP + proton + Nicotinamide adenine dinucleotide phosphate - reduced <-> 14-methyl-3-hydroxy-pentadecanoyl-ACP + Nicotinamide adenine dinucleotide phosphate | cytosol | 1.1.1.100 | BSNT_RS16960 or BSNT_RS14935 or BSNT_RS08875 or BSNT_RS10530 or BSNT_RS20065 | -
12-methyl-trans-tridec-2-enoyl-ACPNAD+ oxidoreductase (A-specific) | 12-methyl-trans-tridec-2-enoyl-ACP + proton + Nicotinamide adenine dinucleotide - reduced -> 12-methyl-tridecanoyl-ACP + Nicotinamide adenine dinucleotide | cytosol | 1.3.1.9 | BSNT_RS06475 | -
enoyl-[acyl-carrier-protein] reductase (NADH) (n-C14:0) | proton + Nicotinamide adenine dinucleotide - reduced + trans-Tetradec-2-enoyl-[acyl-carrier protein] -> Myristoyl-ACP (n-C14:0ACP) + Nicotinamide adenine dinucleotide | cytosol | 1.3.1.9 | BSNT_RS06475 | -
3-oxoacyl-[acyl-carrier-protein] synthase (n-C16:0) | proton + Malonyl-[acyl-carrier protein] + Myristoyl-ACP (n-C14:0ACP) -> 3-Oxohexadecanoyl-[acyl-carrier protein] + acyl carrier protein + Carbon dioxide | cytosol | 2.3.1.41 | BSNT_RS06275 and BSNT_RS06270 | -
3-oxoacyl-[acyl-carrier-protein] reductase (n-C16:0) | 3-Oxohexadecanoyl-[acyl-carrier protein] + proton + Nicotinamide adenine dinucleotide phosphate - reduced <-> R-3-hydroxypalmitoyl-[acyl-carrier protein] + Nicotinamide adenine dinucleotide phosphate | cytosol | 1.1.1.100 | BSNT_RS16960 or BSNT_RS08875 or BSNT_RS14935 or BSNT_RS10530 or BSNT_RS20065 | -
enoyl-[acyl-carrier-protein] reductase (NADPH) (n-C14:0) | proton + Nicotinamide adenine dinucleotide phosphate - reduced + trans-Tetradec-2-enoyl-[acyl-carrier protein] -> Myristoyl-ACP (n-C14:0ACP) + Nicotinamide adenine dinucleotide phosphate | cytosol | 1.3.1.10 | BSNT_RS04730 | -
14mtpentdec2eACP[c][e]:nad[c]P+ oxidoreductase (A-specific) | 14-methyl-trans-pentadec-2-enoyl-ACP + proton + Nicotinamide adenine dinucleotide phosphate - reduced -> 14-methyl-pentadecanoyl-ACP + Nicotinamide adenine dinucleotide phosphate | cytosol | 1.3.1.10 | BSNT_RS04730 | -
14-methyl-trans-pentadec-2-enoyl-ACPNAD+ oxidoreductase (A-specific) | 14-methyl-trans-pentadec-2-enoyl-ACP + proton + Nicotinamide adenine dinucleotide - reduced -> 14-methyl-pentadecanoyl-ACP + Nicotinamide adenine dinucleotide | cytosol | 1.3.1.9 | BSNT_RS06475 | -
enoyl-[acyl-carrier-protein] reductase (NADH) (n-C16:0) | proton + Nicotinamide adenine dinucleotide - reduced + trans-Hexadec-2-enoyl-[acyl-carrier protein] -> Nicotinamide adenine dinucleotide + Palmitoyl-ACP (n-C16:0ACP) | cytosol | 1.3.1.9 | BSNT_RS06475 | -
3-oxoacyl-[acyl-carrier-protein] synthase (n-C18:0) | proton + Malonyl-[acyl-carrier protein] + Palmitoyl-ACP (n-C16:0ACP) -> 3-Oxooctadecanoyl-[acyl-carrier protein] + acyl carrier protein + Carbon dioxide | cytosol | 2.3.1.41 | BSNT_RS06275 and BSNT_RS06270 | -
3-oxoacyl-[acyl-carrier-protein] reductase (n-C18:0) | 3-Oxooctadecanoyl-[acyl-carrier protein] + proton + Nicotinamide adenine dinucleotide phosphate - reduced <-> (R)-3-Hydroxyoctadecanoyl-[acyl-carrier protein] + Nicotinamide adenine dinucleotide phosphate | cytosol | 1.1.1.100 | BSNT_RS14935 or BSNT_RS08875 or BSNT_RS10530 or BSNT_RS20065 or BSNT_RS16960 | -
enoyl-[acyl-carrier-protein] reductase (NADPH) (n-C16:0) | proton + Nicotinamide adenine dinucleotide phosphate - reduced + trans-Hexadec-2-enoyl-[acyl-carrier protein] -> Nicotinamide adenine dinucleotide phosphate + Palmitoyl-ACP (n-C16:0ACP) | cytosol | 1.3.1.10 | BSNT_RS04730 | -
enoyl-[acyl-carrier-protein] reductase (NADH) (n-C18:0) | proton + Nicotinamide adenine dinucleotide - reduced + trans-octadec-2-enoyl-[acyl-carrier protein] -> Nicotinamide adenine dinucleotide + Octadecanoyl-ACP (n-C18:0ACP) | cytosol | 1.3.1.9 | BSNT_RS06475 | -
enoyl-[acyl-carrier-protein] reductase (NADPH) (n-C18:0) | proton + Nicotinamide adenine dinucleotide phosphate - reduced + trans-octadec-2-enoyl-[acyl-carrier protein] -> Nicotinamide adenine dinucleotide phosphate + Octadecanoyl-ACP (n-C18:0ACP) | cytosol | 1.3.1.10 | BSNT_RS04730 | -
enoyl-[acyl-carrier-protein] reductase (NADH) (n-C4:0) | But-2-enoyl-[acyl-carrier protein] + proton + Nicotinamide adenine dinucleotide - reduced -> Butyryl-ACP (n-C4:0ACP) + Nicotinamide adenine dinucleotide | cytosol | 1.3.1.9 | BSNT_RS06475 | -
3-oxoacyl-[acyl-carrier-protein] synthase (n-C6:0) | Butyryl-ACP (n-C4:0ACP) + proton + Malonyl-[acyl-carrier protein] -> 3-Oxohexanoyl-[acyl-carrier protein] + acyl carrier protein + Carbon dioxide | cytosol | 2.3.1.41 | BSNT_RS06270 and BSNT_RS06275 | -
3-oxoacyl-[acyl-carrier-protein] reductase (n-C6:0) | 3-Oxohexanoyl-[acyl-carrier protein] + proton + Nicotinamide adenine dinucleotide phosphate - reduced <-> (R)-3-Hydroxyhexanoyl-[acyl-carrier protein] + Nicotinamide adenine dinucleotide phosphate | cytosol | 1.1.1.100 | BSNT_RS16960 or BSNT_RS14935 or BSNT_RS08875 or BSNT_RS20065 or BSNT_RS10530 | -
enoyl-[acyl-carrier-protein] reductase (NADPH) (n-C4:0) | But-2-enoyl-[acyl-carrier protein] + proton + Nicotinamide adenine dinucleotide phosphate - reduced -> Butyryl-ACP (n-C4:0ACP) + Nicotinamide adenine dinucleotide phosphate | cytosol | 1.3.1.10 | BSNT_RS04730 | -
4mtpent2eACP[c][e]:nad[c]P+ oxidoreductase (A-specific) | 4-methyl-trans-pent-2-enoyl-ACP + proton + Nicotinamide adenine dinucleotide phosphate - reduced -> 4-methyl-pentanoyl-ACP + Nicotinamide adenine dinucleotide phosphate | cytosol | 1.3.1.10 | BSNT_RS04730 | -
4-methyl-pentanoyl-ACPmalonyl-[acyl-carrier-protein] C-acyltransferase (decarboxylating) | 4-methyl-pentanoyl-ACP + proton + Malonyl-[acyl-carrier protein] -> 6-methyl-3-oxo-heptanoyl-ACP + acyl carrier protein + Carbon dioxide | cytosol | 2.3.1.41 | BSNT_RS06275 and BSNT_RS06270 | -
6-methyl-3-oxo-heptanoyl-ACPNADP+ oxidoreductase | 6-methyl-3-oxo-heptanoyl-ACP + proton + Nicotinamide adenine dinucleotide phosphate - reduced <-> 6-methyl-3-hydroxy-heptanoyl-ACP + Nicotinamide adenine dinucleotide phosphate | cytosol | 1.1.1.100 | BSNT_RS20065 or BSNT_RS10530 or BSNT_RS14935 or BSNT_RS08875 or BSNT_RS16960 | -
4-methyl-trans-pent-2-enoyl-ACPNAD+ oxidoreductase (A-specific) | 4-methyl-trans-pent-2-enoyl-ACP + proton + Nicotinamide adenine dinucleotide - reduced -> 4-methyl-pentanoyl-ACP + Nicotinamide adenine dinucleotide | cytosol | 1.3.1.9 | BSNT_RS06475 | -
enoyl-[acyl-carrier-protein] reductase (NADH) (n-C6:0) | proton + Nicotinamide adenine dinucleotide - reduced + trans-Hex-2-enoyl-[acyl-carrier protein] -> Hexanoyl-ACP (n-C6:0ACP) + Nicotinamide adenine dinucleotide | cytosol | 1.3.1.9 | BSNT_RS06475 | -
3-oxoacyl-[acyl-carrier-protein] synthase (n-C8:0) | proton + Hexanoyl-ACP (n-C6:0ACP) + Malonyl-[acyl-carrier protein] -> 3-Oxooctanoyl-[acyl-carrier protein] + acyl carrier protein + Carbon dioxide | cytosol | 2.3.1.41 | BSNT_RS06275 and BSNT_RS06270 | -
3-oxoacyl-[acyl-carrier-protein] reductase (n-C8:0) | 3-Oxooctanoyl-[acyl-carrier protein] + proton + Nicotinamide adenine dinucleotide phosphate - reduced <-> (R)-3-Hydroxyoctanoyl-[acyl-carrier protein] + Nicotinamide adenine dinucleotide phosphate | cytosol | 1.1.1.100 | BSNT_RS14935 or BSNT_RS08875 or BSNT_RS10530 or BSNT_RS20065 or BSNT_RS16960 | -
enoyl-[acyl-carrier-protein] reductase (NADPH) (n-C6:0) | proton + Nicotinamide adenine dinucleotide phosphate - reduced + trans-Hex-2-enoyl-[acyl-carrier protein] -> Hexanoyl-ACP (n-C6:0ACP) + Nicotinamide adenine dinucleotide phosphate | cytosol | 1.3.1.10 | BSNT_RS04730 | -
6mthept2eACP[c][e]:nad[c]P+ oxidoreductase (A-specific) | 6-methyl-trans-hept-2-enoyl-ACP + proton + Nicotinamide adenine dinucleotide phosphate - reduced -> 6-methyl-heptanoyl-ACP + Nicotinamide adenine dinucleotide phosphate | cytosol | 1.3.1.10 | BSNT_RS04730 | -
6-methyl-heptanoyl-ACPmalonyl-[acyl-carrier-protein] C-acyltransferase (decarboxylating) | 6-methyl-heptanoyl-ACP + proton + Malonyl-[acyl-carrier protein] -> 8-methyl-3-oxo-nonanoyl-ACP + acyl carrier protein + Carbon dioxide | cytosol | 2.3.1.41 | BSNT_RS06275 and BSNT_RS06270 | -
8-methyl-3-oxo-nonanoyl-ACPNADP+ oxidoreductase | 8-methyl-3-oxo-nonanoyl-ACP + proton + Nicotinamide adenine dinucleotide phosphate - reduced <-> 8-methyl-3-hydroxy-nonanoyl-ACP + Nicotinamide adenine dinucleotide phosphate | cytosol | 1.1.1.100 | BSNT_RS10530 or BSNT_RS20065 or BSNT_RS08875 or BSNT_RS14935 or BSNT_RS16960 | -
6-methyl-trans-hept-2-enoyl-ACPNAD+ oxidoreductase (A-specific) | 6-methyl-trans-hept-2-enoyl-ACP + proton + Nicotinamide adenine dinucleotide - reduced -> 6-methyl-heptanoyl-ACP + Nicotinamide adenine dinucleotide | cytosol | 1.3.1.9 | BSNT_RS06475 | -
enoyl-[acyl-carrier-protein] reductase (NADH) (n-C8:0) | proton + Nicotinamide adenine dinucleotide - reduced + trans-Oct-2-enoyl-[acyl-carrier protein] -> Nicotinamide adenine dinucleotide + Octanoyl-ACP (n-C8:0ACP) | cytosol | 1.3.1.9 | BSNT_RS06475 | -
3-oxoacyl-[acyl-carrier-protein] synthase (n-C10:0) | proton + Malonyl-[acyl-carrier protein] + Octanoyl-ACP (n-C8:0ACP) -> 3-Oxodecanoyl-[acyl-carrier protein] + acyl carrier protein + Carbon dioxide | cytosol | 2.3.1.41 | BSNT_RS06275 and BSNT_RS06270 | -
3-oxoacyl-[acyl-carrier-protein] reductase (n-C10:0) | 3-Oxodecanoyl-[acyl-carrier protein] + proton + Nicotinamide adenine dinucleotide phosphate - reduced <-> (R)-3-Hydroxydecanoyl-[acyl-carrier protein] + Nicotinamide adenine dinucleotide phosphate | cytosol | 1.1.1.100 | BSNT_RS16960 or BSNT_RS08875 or BSNT_RS14935 or BSNT_RS10530 or BSNT_RS20065 | -
enoyl-[acyl-carrier-protein] reductase (NADPH) (n-C8:0) | proton + Nicotinamide adenine dinucleotide phosphate - reduced + trans-Oct-2-enoyl-[acyl-carrier protein] -> Nicotinamide adenine dinucleotide phosphate + Octanoyl-ACP (n-C8:0ACP) | cytosol | 1.3.1.10 | BSNT_RS04730 | -
8mtnon2eACP[c][e]:nad[c]P+ oxidoreductase (A-specific) | 8-methyl-trans-non-2-enoyl-ACP + proton + Nicotinamide adenine dinucleotide phosphate - reduced -> 8-methyl-nonanoyl-ACP + Nicotinamide adenine dinucleotide phosphate | cytosol | 1.3.1.10 | BSNT_RS04730 | -
8-methyl-nonanoyl-ACPmalonyl-[acyl-carrier-protein] C-acyltransferase (decarboxylating) | 8-methyl-nonanoyl-ACP + proton + Malonyl-[acyl-carrier protein] -> 10-methyl-3-oxo-undecanoyl-ACP + acyl carrier protein + Carbon dioxide | cytosol | 2.3.1.41 | BSNT_RS06275 and BSNT_RS06270 | -
10-methyl-3-oxo-undecanoyl-ACPNADP+ oxidoreductase | 10-methyl-3-oxo-undecanoyl-ACP + proton + Nicotinamide adenine dinucleotide phosphate - reduced <-> 10-methyl-3-hydroxy-undecanoyl-ACP + Nicotinamide adenine dinucleotide phosphate | cytosol | 1.1.1.100 | BSNT_RS20065 or BSNT_RS10530 or BSNT_RS14935 or BSNT_RS08875 or BSNT_RS16960 | -
8-methyl-trans-non-2-enoyl-ACPNAD+ oxidoreductase (A-specific) | 8-methyl-trans-non-2-enoyl-ACP + proton + Nicotinamide adenine dinucleotide - reduced -> 8-methyl-nonanoyl-ACP + Nicotinamide adenine dinucleotide | cytosol | 1.3.1.9 | BSNT_RS06475 | -
3-hydroxyacyl-CoA dehydratase (3-hydroxyisobutyryl-CoA) | 2-Methylprop-2-enoyl-CoA + Water -> (S)-3-Hydroxyisobutyryl-CoA | cytosol | 4.2.1.17 | BSNT_RS14540 | -
2-Methylprop-2-enoyl-CoA (2-Methylbut-2-enoyl-CoA) | 2-methylcrotonoyl-CoA(4-) + Water <-> (2S,3S)-3-hydroxy-2-methylbutanoyl-CoA(4-) | cytosol | 4.2.1.17 | BSNT_RS14540 or BSNT_RS16920 | -
3-hydroxyacyl-CoA dehydrogenase (2-Methylacetoacetyl-CoA) | (2S,3S)-3-hydroxy-2-methylbutanoyl-CoA(4-) + Nicotinamide adenine dinucleotide <-> 2-methylacetoacetyl-CoA(4-) + proton + Nicotinamide adenine dinucleotide - reduced | cytosol | 1.1.1.35 | BSNT_RS16920 and BSNT_RS16920 | -
Fatty-Acid- Coenzyme A Ligase (Tetradecanoate) | ATP + Coenzyme A + tetradecanoate (n-C14:0) -> AMP + Diphosphate + Tetradecanoyl-CoA (n-C14:0CoA) | cytosol | 6.2.1.3 | BSNT_RS10395 or BSNT_RS14550 or BSNT_RS05810 or BSNT_RS02400 or BSNT_RS05765 | -
C160 Fatty Acid Activation | ATP + Coenzyme A + Hexadecanoate (n-C16:0) -> AMP + Palmitoyl-CoA (n-C16:0CoA) + Diphosphate | cytosol | 6.2.1.3 | (BSNT_RS14550 or BSNT_RS10395 or BSNT_RS05765 or BSNT_RS02400 or BSNT_RS05810) or BSNT_RS10395 | -
Fatty-Acid- Coenzyme A Ligase (Hexadecenoate) | ATP + Coenzyme A + Hexadecenoate (n-C16:1) <-> AMP + Hexadecenoyl-CoA (n-C16:1CoA) + Diphosphate | cytosol | - | BSNT_RS10395 or BSNT_RS14550 or BSNT_RS05810 or BSNT_RS02400 or BSNT_RS05765 | -
C180 Fatty Acid Activation | ATP + Coenzyme A + octadecanoate (n-C18:0) -> AMP + Diphosphate + Stearoyl-CoA (n-C18:0CoA) | cytosol | 6.2.1.3 | BSNT_RS10395 or BSNT_RS14550 or BSNT_RS05810 or BSNT_RS02400 or BSNT_RS05765 | -
C181 Fatty Acid Activation | ATP + Coenzyme A + octadecenoate (n-C18:1) -> AMP + Octadecenoyl-CoA (n-C18:1CoA) + Diphosphate | cytosol | 6.2.1.3 | BSNT_RS05765 or BSNT_RS05810 or BSNT_RS02400 or BSNT_RS10395 or BSNT_RS14550 | -
fatty-acid--CoA ligase (ANTEISO15) | ATP + Coenzyme A + Fatty acid (Anteiso-C15:0) <-> fa4coa,Anteiso-C15:0 CoA Anteisopentadecanoyl-CoA + AMP + Diphosphate | cytosol | 6.2.1.3 | BSNT_RS14550 or BSNT_RS10395 or BSNT_RS05765 or BSNT_RS02400 or BSNT_RS05810 | -
fatty-acid--CoA ligase (ANTEISO17) | ATP + Coenzyme A + Fatty acid (Anteiso-C17:0) <-> fa12coa,Anteiso-C17:0 CoA Anteisoheptadecanoyl-CoA + AMP + Diphosphate | cytosol | 6.2.1.3 | BSNT_RS10395 or BSNT_RS14550 or BSNT_RS05810 or BSNT_RS02400 or BSNT_RS05765 | -
fatty-acid--CoA ligase (ISO14) | ATP + Coenzyme A + Fatty acid (Iso-C14:0) <-> AMP + fa1coa,Iso-C14:0 CoA Isotetradecanoyl-CoA + Diphosphate | cytosol | 6.2.1.3 | BSNT_RS10395 or BSNT_RS14550 or BSNT_RS05765 or BSNT_RS05810 or BSNT_RS02400 | -
fatty-acid--CoA ligase (ISO15) | ATP + Coenzyme A + Fatty acid (Iso-C15:0) <-> AMP + fa3coa,Iso-C15:0 CoA Isopentadecanoyl-CoA + Diphosphate | cytosol | 6.2.1.3 | BSNT_RS05765 or BSNT_RS02400 or BSNT_RS05810 or BSNT_RS14550 or BSNT_RS10395 | -
fatty-acid--CoA ligase (ISO16) | ATP + Coenzyme A + Fatty acid (iso-C16:0) <-> AMP + fa6coa,Iso-C16:0 CoA Isohexadecanoyl-CoA + Diphosphate | cytosol | 6.2.1.3 | BSNT_RS10395 or BSNT_RS14550 or BSNT_RS05810 or BSNT_RS02400 or BSNT_RS05765 | -
fatty-acid--CoA ligase (ISO17) | ATP + Coenzyme A + Fatty acid (Iso-C17:0) <-> AMP + fa11coa, Iso-C17:0 CoA Isoheptadecanoyl-CoA + Diphosphate | cytosol | 6.2.1.3 | BSNT_RS05810 or BSNT_RS02400 or BSNT_RS05765 or BSNT_RS10395 or BSNT_RS14550 | -
3-hydroxyacyl-CoA dehydrogenase (acetoacetyl-CoA) | Acetoacetyl-CoA + proton + Nicotinamide adenine dinucleotide - reduced <-> (S)-3-hydroxybutanoyl-CoA(4-) + Nicotinamide adenine dinucleotide | cytosol | 1.1.1.35 | BSNT_RS16920 and BSNT_RS16920 | -
3-hydroxyacyl-CoA dehydratase (3-hydroxybutanoyl-CoA) | (S)-3-hydroxybutanoyl-CoA(4-) <-> crotonoyl-CoA(4-) + Water | cytosol | 4.2.1.17 | BSNT_RS14540 | -
3-hydroxyacyl-CoA dehydrogenase (3-oxohexanoyl-CoA) | 3-Oxohexanoyl-CoA + proton + Nicotinamide adenine dinucleotide - reduced <-> (S)-3-Hydroxyhexanoyl-CoA + Nicotinamide adenine dinucleotide | cytosol | 1.1.1.35 | BSNT_RS16920 and BSNT_RS16920 | -
3-hydroxyacyl-CoA dehydrogenase (3-oxooctanoyl-CoA) | 3-Oxooctanoyl-CoA + proton + Nicotinamide adenine dinucleotide - reduced <-> (S)-3-Hydroxyoctanoyl-CoA + Nicotinamide adenine dinucleotide | cytosol | 1.1.1.35 | BSNT_RS16920 and BSNT_RS16920 | -
3-hydroxyacyl-CoA dehydratase (3-hydroxyoctanoyl-CoA) | (S)-3-Hydroxyoctanoyl-CoA <-> Water + trans-Oct-2-enoyl-CoA | cytosol | 4.2.1.17 | BSNT_RS14540 | -
3-hydroxyacyl-CoA dehydrogenase (3-oxodecanoyl-CoA) | 3-Oxodecanoyl-CoA + proton + Nicotinamide adenine dinucleotide - reduced <-> (S)-3-Hydroxydecanoyl-CoA + Nicotinamide adenine dinucleotide | cytosol | 1.1.1.35 | BSNT_RS16920 and BSNT_RS16920 | -
3-hydroxyacyl-CoA dehydratase (3-hydroxydecanoyl-CoA) | (S)-3-Hydroxydecanoyl-CoA <-> trans-Dec-2-enoyl-CoA + Water | cytosol | 4.2.1.17 | BSNT_RS14540 | -
3-hydroxyacyl-CoA dehydrogenase (3-oxododecanoyl-CoA) | 3-Oxododecanoyl-CoA + proton + Nicotinamide adenine dinucleotide - reduced <-> (S)-3-Hydroxydodecanoyl-CoA + Nicotinamide adenine dinucleotide | cytosol | 1.1.1.35 | BSNT_RS16920 and BSNT_RS16920 | -
3-hydroxyacyl-CoA dehydratase (3-hydroxydodecanoyl-CoA) | (S)-3-Hydroxydodecanoyl-CoA <-> trans-Dodec-2-enoyl-CoA + Water | cytosol | 4.2.1.17 | BSNT_RS14540 | -
3-hydroxyacyl-CoA dehydrogenase (3-oxotetradecanoyl-CoA) | 3-Oxotetradecanoyl-CoA + proton + Nicotinamide adenine dinucleotide - reduced <-> (S)-3-Hydroxytetradecanoyl-CoA + Nicotinamide adenine dinucleotide | cytosol | 1.1.1.35 | BSNT_RS16920 and BSNT_RS16920 | -
3-hydroxyacyl-CoA dehydratase (3-hydroxytetradecanoyl-CoA) | (S)-3-Hydroxytetradecanoyl-CoA <-> Water + trans-Tetradec-2-enoyl-CoA | cytosol | 4.2.1.17 | BSNT_RS14540 | -
3-hydroxyacyl-CoA dehydrogenase (3-oxohexadecanoyl-CoA) | 3-oxopalmitoyl-CoA(4-) + proton + Nicotinamide adenine dinucleotide - reduced <-> (S)-3-Hydroxyhexadecanoyl-CoA + Nicotinamide adenine dinucleotide | cytosol | 1.1.1.35 | BSNT_RS16920 and BSNT_RS16920 | -
3-hydroxyacyl-CoA dehydratase (3-hydroxyhexadecanoyl-CoA) | (S)-3-Hydroxyhexadecanoyl-CoA <-> Water + trans-Hexadec-2-enoyl-CoA | cytosol | 4.2.1.17 | BSNT_RS14540 | -
3-hydroxyadipyl-CoA dehydrogenase (NADH) | (3S)-3-Hydroxyadipyl-CoA + Nicotinamide adenine dinucleotide -> proton + Nicotinamide adenine dinucleotide - reduced + 3-Oxoadipyl-CoA | cytosol | 1.1.1.35 | BSNT_RS16920 and BSNT_RS16920 | -
beta-ketoacyl-ACP synthase | Acetyl-ACP + proton + Malonyl-[acyl-carrier protein] -> acyl carrier protein + Acetoacetyl-ACP + Carbon dioxide | cytosol | 2.3.1.41 | BSNT_RS06270 and BSNT_RS06275 | -
3-oxoacyl-[acyl-carrier-protein] reductase (n-C4:0) | Acetoacetyl-ACP + proton + Nicotinamide adenine dinucleotide phosphate - reduced <-> (3R)-3-Hydroxyacyl-[acyl-carrier protein] + Nicotinamide adenine dinucleotide phosphate | cytosol | 1.1.1.100 | BSNT_RS16960 or BSNT_RS14935 or BSNT_RS08875 or BSNT_RS10530 or BSNT_RS20065 | -